# Carbon fixation pathways in prokaryotes - Shewanella baltica OS155
KEGG pathway sbl00720
Organism: Shewanella baltica OS155 (Prokaryotes > Bacteria > other Gammaproteobacteria > Shewanella)
The steps and any description are KEGG's general ones. This genome's genes are matched to them by orthology.
Class: Metabolism > Energy metabolism

## Phosphate acetyltransferase-acetate kinase pathway, acetyl-CoA => acetate (module M00579, complete in this genome)
(1) Acetyl-CoA <=> Acetyl phosphate. Acetyl-CoA + Orthophosphate <=> CoA + Acetyl phosphate (R00230, EC 2.3.1.8). Catalysed by phosphate acetyltransferase: Sbal_2675.
(2) Acetyl phosphate <=> Acetate. ATP + Acetate <=> ADP + Acetyl phosphate (R00315, EC 2.7.2.1). Catalysed by acetate kinase: Sbal_2674.

## Reductive citrate cycle (Arnon-Buchanan cycle) (module M00173, partly present)
(1) Acetyl-CoA => Pyruvate. Reaction R01196 or R10866. No gene is listed for this step.
(2) Pyruvate => Phosphoenolpyruvate. ATP + Pyruvate + H2O <=> AMP + Phosphoenolpyruvate + Orthophosphate (R00199, EC 2.7.9.2). Catalysed by pyruvate, water dikinase: Sbal_2488.
(3) Phosphoenolpyruvate => Oxaloacetate. Orthophosphate + Oxaloacetate <=> H2O + Phosphoenolpyruvate + CO2 (R00345, EC 4.1.1.31). Catalysed by phosphoenolpyruvate carboxylase: Sbal_4125.
(4) Oxaloacetate => (S)-Malate. (S)-Malate + NAD+ <=> Oxaloacetate + NADH + H+ (R00342, EC 1.1.1.37). Catalysed by malate dehydrogenase: Sbal_0609.
(5) (S)-Malate <=> Fumarate. (S)-Malate <=> Fumarate + H2O (R01082, EC 4.2.1.2). Catalysed by fumarate hydratase, class I: Sbal_1918; fumarate hydratase, class II: Sbal_3801.
(6) Fumarate <=> Succinate. Quinone + Succinate <=> Hydroquinone + Fumarate (R02164, EC 1.3.5.1). Catalysed by succinate dehydrogenase flavoprotein subunit: Sbal_3750, Sbal_3935; succinate dehydrogenase flavoprotein subunit: Sbal_2517; succinate dehydrogenase iron-sulfur subunit: Sbal_2516; succinate dehydrogenase cytochrome b subunit: Sbal_2519; succinate dehydrogenase membrane anchor subunit: Sbal_2518; succinate dehydrogenase iron-sulfur subunit: Sbal_3751, Sbal_3934; succinate dehydrogenase subunit C: Sbal_3749, Sbal_3936, Sbal_3937.
(7) Succinate => Succinyl-CoA. ATP + Succinate + CoA <=> ADP + Orthophosphate + Succinyl-CoA (R00405, EC 6.2.1.5). Catalysed by succinyl-CoA synthetase alpha subunit: Sbal_2512; succinyl-CoA synthetase beta subunit: Sbal_2513.
(8) Succinyl-CoA => 2-Oxoglutarate. Reaction R01197. No gene is listed for this step.
(9) 2-Oxoglutarate => Isocitrate. Isocitrate + NADP+ <=> 2-Oxoglutarate + CO2 + NADPH + H+ (R00267, EC 1.1.1.42). Catalysed by isocitrate dehydrogenase: Sbal_2475.
(10) Isocitrate => cis-Aconitate. Isocitrate <=> cis-Aconitate + H2O (R01900, EC 4.2.1.3). Catalysed by aconitate hydratase 2 / 2-methylisocitrate dehydratase: Sbal_3905.
(11) cis-Aconitate => Citrate. Citrate <=> cis-Aconitate + H2O (R01325, EC 4.2.1.3). Catalysed by aconitate hydratase 2 / 2-methylisocitrate dehydratase: Sbal_3905.
(12) Citrate => (3S)-Citryl-CoA. Reaction R01322. No gene is listed for this step.
(13) (3S)-Citryl-CoA => Oxaloacetate + Acetyl-CoA. Reaction R00354. No gene is listed for this step.

## Further reactions
Acetyl-CoA => Malonyl-CoA. ATP + Acetyl-CoA + HCO3- <=> ADP + Orthophosphate + Malonyl-CoA (R00742, EC 6.4.1.2). Catalysed by acetyl-CoA carboxylase biotin carboxyl carrier protein: Sbal_0469.
Acetoacetyl-CoA => Acetyl-CoA. 2 Acetyl-CoA <=> CoA + Acetoacetyl-CoA (R00238, EC 2.3.1.9). Catalysed by acetyl-CoA C-acetyltransferase: Sbal_1495.
Formate + Tetrahydrofolate => 10-Formyltetrahydrofolate. Tetrahydrofolate + Formate + ATP <=> ADP + Orthophosphate + 10-Formyltetrahydrofolate (R00943, EC 6.3.4.3). Catalysed by formate--tetrahydrofolate ligase: Sbal_0520.
10-Formyltetrahydrofolate => 5,10-Methenyltetrahydrofolate. 5,10-Methenyltetrahydrofolate + H2O <=> 10-Formyltetrahydrofolate + H+ (R01655, EC 3.5.4.9). Catalysed by methylenetetrahydrofolate dehydrogenase (NADP+) / methenyltetrahydrofolate cyclohydrolase: Sbal_1602.
5,10-Methenyltetrahydrofolate => 5,10-Methylenetetrahydrofolate. 5,10-Methylenetetrahydrofolate + NADP+ <=> 5,10-Methenyltetrahydrofolate + NADPH (R01220, EC 1.5.1.5). Catalysed by methylenetetrahydrofolate dehydrogenase (NADP+) / methenyltetrahydrofolate cyclohydrolase: Sbal_1602.
5,10-Methylenetetrahydrofolate => 5-Methyltetrahydrofolate. 5-Methyltetrahydrofolate + NAD+ <=> 5,10-Methylenetetrahydrofolate + NADH + H+ (R07168, EC 1.5.1.54). Catalysed by methylenetetrahydrofolate reductase (NADH): Sbal_3774.
Fumarate <=> Succinate. Succinate + 2 Ferricytochrome c <=> Fumarate + 2 Ferrocytochrome c (R13137, EC 1.3.2.4). Catalysed by fumarate reductase (cytochrome): Sbal_0859.
Acetate => Acetyl-CoA. ATP + Acetate + CoA <=> AMP + Diphosphate + Acetyl-CoA (R00235, EC 6.2.1.1). Catalysed by acetyl-CoA synthetase: Sbal_1752.

## Modules complete in this genome
Phosphate acetyltransferase-acetate kinase pathway, acetyl-CoA => acetate (M00579)
